Nucleotides in an organism or community that the file does not name
Subsystem of Mergem of Mus musculus translated to metanetx (mergem v1.1.0) (natJimenez/eukaryo_methods), a genome-scale metabolic model of an organism or community that the file does not name. It holds 82 reactions and 37 genes.
The model file names no subsystems; reactions are grouped by the subsystem or pathway that their identifiers have in BiGG, VMH, KEGG or MetaCyc, so a group may be only a fragment of its pathway.

1. Adenylate kinase (d form)
   Deoxyadenosine Monophosphate + Deoxyadenosine Triphosphate ⇌ 2 Deoxyadenosine Diphosphate  (cytoplasm)
   Genes: 100761703

2. Cytidylate kinase (dCMP,dATP)
   Deoxyadenosine Triphosphate + Deoxycytidylic Acid ⇌ Deoxyadenosine Diphosphate + Deoxycytidine-5'-Diphosphate  (cytoplasm)
   Genes: 100758717

3. Cytidylate kinase (CMP,dATP)
   Cytidine 5'-Monophosphate + Deoxyadenosine Triphosphate ⇌ Cytidine-5'-DIphosphate + Deoxyadenosine Diphosphate  (cytoplasm)
   Genes: 100758717

4. UMP kinase (dATP)
   Deoxyadenosine Triphosphate + Uridine-5'-Monophosphate ⇌ Deoxyadenosine Diphosphate + Uridine Diphosphate  (cytoplasm)
   Genes: 100758717

5. Cytidylate kinase (dCMP,UTP)
   Deoxycytidylic Acid + Uridine-5'-TrIphosphate ⇌ Deoxycytidine-5'-Diphosphate + Uridine Diphosphate  (cytoplasm)
   Genes: 100758717

6. Cytidylate kinase (CMP,UTP)
   Cytidine 5'-Monophosphate + Uridine-5'-TrIphosphate ⇌ Cytidine-5'-DIphosphate + Uridine Diphosphate  (cytoplasm)
   Genes: 100758717

7. UMP kinase (CTP)
   Cytidine-5'-Triphosphate + Uridine-5'-Monophosphate ⇌ Cytidine-5'-DIphosphate + Uridine Diphosphate  (cytoplasm)
   Genes: 100758717

8. UMP kinase (UTP)
   Uridine-5'-Monophosphate + Uridine-5'-TrIphosphate ⇌ 2 Uridine Diphosphate  (cytoplasm)
   Genes: 100758717

9. UMP kinase (GTP)
   GTP + Uridine-5'-Monophosphate ⇌ GDP + Uridine Diphosphate  (cytoplasm)
   Genes: 100758717

10. UMP kinase (dCTP)
   Deoxycytidine-5'-Triphosphate + Uridine-5'-Monophosphate ⇌ Deoxycytidine-5'-Diphosphate + Uridine Diphosphate  (cytoplasm)
   Genes: 100758717

11. UMP kinase (dGTP)
   Deoxyguanosine-5'-Triphosphate + Uridine-5'-Monophosphate ⇌ Deoxyguanosine-5'-Diphosphate + Uridine Diphosphate  (cytoplasm)
   Genes: 100758717

12. Cytidylate kinase (CMP,dGTP)
   Cytidine 5'-Monophosphate + Deoxyguanosine-5'-Triphosphate ⇌ Cytidine-5'-DIphosphate + Deoxyguanosine-5'-Diphosphate  (cytoplasm)
   Genes: 100758717

13. Cytidylate kinase (dCMP,dGTP)
   Deoxycytidylic Acid + Deoxyguanosine-5'-Triphosphate ⇌ Deoxycytidine-5'-Diphosphate + Deoxyguanosine-5'-Diphosphate  (cytoplasm)
   Genes: 100758717

14. Cytidylate kinase (dCMP,dCTP)
   Deoxycytidylic Acid + Deoxycytidine-5'-Triphosphate ⇌ 2 Deoxycytidine-5'-Diphosphate  (cytoplasm)
   Genes: 100758717

15. Cytidylate kinase (dCMP)(GTP)
   Deoxycytidylic Acid + GTP ⇌ Deoxycytidine-5'-Diphosphate + GDP  (cytoplasm)
   Genes: 100761703

16. Cytidylate kinase (CMP)(GTP)
   Cytidine 5'-Monophosphate + GTP ⇌ Cytidine-5'-DIphosphate + GDP  (cytoplasm)
   Genes: 100761703

17. Adenylate kinase
   Cytidine-5'-Triphosphate + Deoxycytidylic Acid ⇌ Cytidine-5'-DIphosphate + Deoxycytidine-5'-Diphosphate  (cytoplasm)
   Genes: 100758717

18. Adenylate kinase
   Cytidine 5'-Monophosphate + Cytidine-5'-Triphosphate ⇌ 2 Cytidine-5'-DIphosphate  (cytoplasm)
   Genes: 100758717

19. Cytidylate kinase (CMP,dCTP)
   Cytidine 5'-Monophosphate + Deoxycytidine-5'-Triphosphate ⇌ Cytidine-5'-DIphosphate + Deoxycytidine-5'-Diphosphate  (cytoplasm)
   Genes: 100758717

20. Nucleoside-diphosphatase (dCDP), EC 3.6.1.12, 3.6.1.6
   Deoxycytidine-5'-Diphosphate + H2O → Deoxycytidylic Acid + H+ + Orthophosphate  (cytoplasm)
   Genes: 100769832

21. ADPmannose diphosphatase, EC 3.6.1.21
   Adenosine-5'-Diphosphate-D-Mannose + H2O → AMP + 2 H+ + D-Mannose 1-Phosphate  (cytoplasm)
   Genes: 100772118

22. Adenosine monophosphate deaminase, EC 3.5.4.17, 3.5.4.6
   AMP + H2O + H+ → Inosine-5'-Monophosphate + Ammonium  (cytoplasm)
   Genes: (100774910) or (100757901) or (100758386)

23. ATP diphosphohydrolase, EC 3.6.1.5
   ATP + 2 H2O → AMP + 2 H+ + 2 Orthophosphate  (extracellular)
   Genes: (100771642) or (100762593) or (100772668) or (100765414) or (100751454)

24. ATP diphosphohydrolase, EC 3.1.3.2, 3.6.1.15, 3.6.1.5, 3.6.1.53, 3.6.1.9
   ADP + H2O → AMP + H+ + Orthophosphate  (extracellular)
   Genes: (100771642) or (100762593) or (100772668) or (100765414) or (100751454) or (107977004)

25. 3'-Phospho-5'-adenylyl sulfate 3'-phosphohydrolase, EC 3.1.3.7
   H2O + 3'-Phosphoadenylyl Sulfate → 5-Adenylyl Sulfate + Orthophosphate  (cytoplasm)
   Genes: 100774047

26. Cytidine deaminase, nuclear, EC 3.5.4.5
   Cytidine + H2O + H+ → Ammonium + Uridine  (nucleus)
   Genes: 100689250

27. Cytidylate kinase (CMP,dGTP),nuclear
   Cytidine 5'-Monophosphate + Deoxyguanosine-5'-Triphosphate ⇌ Cytidine-5'-DIphosphate + Deoxyguanosine-5'-Diphosphate  (nucleus)
   Genes: 100758717

28. Cytidylate kinase (dCMP,dGTP),nuclear
   Deoxycytidylic Acid + Deoxyguanosine-5'-Triphosphate ⇌ Deoxycytidine-5'-Diphosphate + Deoxyguanosine-5'-Diphosphate  (nucleus)
   Genes: 100758717

29. UMP kinase (dGTP),nuclear
   Deoxyguanosine-5'-Triphosphate + Uridine-5'-Monophosphate ⇌ Deoxyguanosine-5'-Diphosphate + Uridine Diphosphate  (nucleus)
   Genes: 100758717

30. Cytidylate kinase (dCMP,CTP),nuclear
   Deoxycytidylic Acid + Uridine-5'-TrIphosphate ⇌ Deoxycytidine-5'-Diphosphate + Uridine Diphosphate  (nucleus)
   Genes: 100758717

31. Cytidylate kinase (CMP,UTP),nuclear
   Cytidine 5'-Monophosphate + Uridine-5'-TrIphosphate ⇌ Cytidine-5'-DIphosphate + Uridine Diphosphate  (nucleus)
   Genes: 100758717

32. Deoxycytidine kinase, nuclear (UTP), EC 2.7.1.74
   Deoxycytidine + Uridine-5'-TrIphosphate ⇌ Deoxycytidylic Acid + H+ + Uridine Diphosphate  (nucleus)
   Genes: 100751299

33. UMP kinase (CTP),nuclear
   Cytidine-5'-Triphosphate + Uridine-5'-Monophosphate ⇌ Cytidine-5'-DIphosphate + Uridine Diphosphate  (nucleus)
   Genes: 100758717

34. UMP kinase (UTP),nuclear
   Uridine-5'-Monophosphate + Uridine-5'-TrIphosphate ⇌ 2 Uridine Diphosphate  (nucleus)
   Genes: 100758717

35. UMP kinase (GTP),nuclear
   GTP + Uridine-5'-Monophosphate ⇌ GDP + Uridine Diphosphate  (nucleus)
   Genes: 100758717

36. UMP kinase (dATP),nuclear
   Deoxyadenosine Triphosphate + Uridine-5'-Monophosphate ⇌ Deoxyadenosine Diphosphate + Uridine Diphosphate  (nucleus)
   Genes: 100758717

37. Cytidylate kinase (dCMP,dATP),nuclear
   Deoxyadenosine Triphosphate + Deoxycytidylic Acid ⇌ Deoxyadenosine Diphosphate + Deoxycytidine-5'-Diphosphate  (nucleus)
   Genes: 100758717

38. Cytidylate kinase (CMP,dATP),nuclear
   Cytidine 5'-Monophosphate + Deoxyadenosine Triphosphate ⇌ Cytidine-5'-DIphosphate + Deoxyadenosine Diphosphate  (nucleus)
   Genes: 100758717

39. Cytidylate kinase (dCMP,CTP),nuclear
   Cytidine-5'-Triphosphate + Deoxycytidylic Acid ⇌ Cytidine-5'-DIphosphate + Deoxycytidine-5'-Diphosphate  (nucleus)
   Genes: 100758717

40. Cytidylate kinase (CMP),nuclear
   Cytidine 5'-Monophosphate + GTP ⇌ Cytidine-5'-DIphosphate + GDP  (nucleus)
   Genes: 100758717

41. Cytidylate kinase (CMP,CTP),nuclear
   Cytidine 5'-Monophosphate + Cytidine-5'-Triphosphate ⇌ 2 Cytidine-5'-DIphosphate  (nucleus)
   Genes: 100758717

42. Cytidylate kinase (CMP,dCTP),nuclear
   Cytidine 5'-Monophosphate + Deoxycytidine-5'-Triphosphate ⇌ Cytidine-5'-DIphosphate + Deoxycytidine-5'-Diphosphate  (nucleus)
   Genes: 100758717

43. Cytidylate kinase (dCMP,dCTP),nuclear
   Deoxycytidylic Acid + Deoxycytidine-5'-Triphosphate ⇌ 2 Deoxycytidine-5'-Diphosphate  (nucleus)
   Genes: 100758717

44. Cytidylate kinase (dCMP),nuclear, EC 2.7.4.13, 2.7.4.14, 2.7.4.25
   ATP + Deoxycytidylic Acid ⇌ ADP + Deoxycytidine-5'-Diphosphate  (nucleus)
   Genes: 100758717

45. Cytidylate kinase (dCMP,GTP),nuclear
   Deoxycytidylic Acid + GTP ⇌ Deoxycytidine-5'-Diphosphate + GDP  (nucleus)
   Genes: 100758717

46. UMP kinase (dCTP),nuclear
   Deoxycytidine-5'-Triphosphate + Uridine-5'-Monophosphate ⇌ Deoxycytidine-5'-Diphosphate + Uridine Diphosphate  (nucleus)
   Genes: 100758717

47. UMP kinase  nuclear, EC 2.7.4.14, 2.7.4.22, 2.7.4.4
   ATP + Uridine-5'-Monophosphate ⇌ ADP + Uridine Diphosphate  (nucleus)
   Genes: 100758717

48. Deoxycytidine kinase, nuclear (ATP), EC 2.7.1.145, 2.7.1.213, 2.7.1.74
   ATP + Deoxycytidine ⇌ ADP + Deoxycytidylic Acid + H+  (nucleus)
   Genes: 100751299

49. Cytidylate kinase (CMP),mitochondrial, EC 2.7.4.14, 2.7.4.25
   ATP + Cytidine 5'-Monophosphate ⇌ ADP + Cytidine-5'-DIphosphate  (mitochondrion)
   Genes: 100754791

50. ATP:CDP phosphotransferase, mitochondria, EC 2.7.4.6
   ATP + Cytidine-5'-DIphosphate ⇌ ADP + Cytidine-5'-Triphosphate  (mitochondrion)
   Genes: (100757593) or (100763307)

51. Deoxyadenosine deaminase, extracellular, EC 3.5.4.4
   2-Deoxyadenosine + H2O + H+ → Deoxyinosine + Ammonium  (extracellular)
   Genes: 100756254

52. Deoxycytidine deaminase, nuclear, EC 3.5.4.5
   Deoxycytidine + H2O + H+ → Deoxyuridine + Ammonium  (nucleus)
   Genes: 100689250

53. Deoxyguanosine kinase, EC 2.7.1.113, 2.7.1.145, 2.7.1.74
   ATP + Deoxyguanosine → ADP + Dgmp + H+  (mitochondrion)
   Genes: 100769222

54. Nucleoside-diphosphatase (IDP), extracellular, EC 3.6.1.5, 3.6.1.6, 3.6.1.64
   H2O + Inosine-5'-Diphosphate → H+ + Inosine-5'-Monophosphate + Orthophosphate  (extracellular)
   Genes: (100767250) or (100762593) or (107977004) or (100772668)

55. Nucleoside-diphosphatase (UDP), endoplasmic reticulum, EC 3.1.3.2, 3.6.1.5, 3.6.1.6, 3.6.1.9
   H2O + Uridine Diphosphate → H+ + Orthophosphate + Uridine-5'-Monophosphate  (endoplasmic_reticulum)
   Genes: (100767250) or (100751454) or (100771637) or (100771637)

56. Nucleoside-diphosphatase (UDP), Golgi apparatus, EC 3.1.3.2, 3.6.1.5, 3.6.1.6, 3.6.1.9
   H2O + Uridine Diphosphate → H+ + Orthophosphate + Uridine-5'-Monophosphate  (Golgi)
   Genes: (100771637) or (100771637)

57. Nucleoside-diphosphatase (dUDP), EC 3.6.1.23
   Deoxyuridine-5'-Diphosphate + H2O → Deoxyuridine-5'-Monophosphate + H+ + Orthophosphate  (cytoplasm)
   Genes: 100755252

58. Nucleoside-diphosphatase (UTP), extracellular, EC 3.1.3.2, 3.6.1.15, 3.6.1.39, 3.6.1.5
   H2O + Uridine-5'-TrIphosphate → H+ + Orthophosphate + Uridine Diphosphate  (extracellular)
   Genes: (100767250) or (100762593) or (107977004) or (100772668)

59. Nucleoside-diphosphatase (UDP), extracellular, EC 3.1.3.2, 3.6.1.5, 3.6.1.6, 3.6.1.9
   H2O + Uridine Diphosphate → H+ + Orthophosphate + Uridine-5'-Monophosphate  (extracellular)
   Genes: (100767250) or (100762593) or (107977004) or (100772668)

60. 5'-nucleotidase (UMP), extracellular, EC 3.1.3.5
   H2O + Uridine-5'-Monophosphate → Orthophosphate + Uridine  (extracellular)
   Genes: 100759374

61. Nucleoside-diphosphate kinase (ATP dIDP), EC 2.7.4.6
   ATP + Deoxyinosine-5'-Diphosphate ⇌ ADP + Deoxyinosine-5'-Triphosphate  (cytoplasm)
   Genes: (100752009) or (100765914 and 100765627) or (100763307) or (100762945)

62. Nucleoside-diphosphate kinase (ATP:dIDP), nuclear, EC 2.7.4.6
   ATP + Deoxyinosine-5'-Diphosphate ⇌ ADP + Deoxyinosine-5'-Triphosphate  (nucleus)
   Genes: (100765914 and 100765627) or (100765627 and 100765914)

63. ATP:dTDP phosphotransferase, mitochondria, EC 2.7.4.6
   ATP + Deoxythymidine-5'-Diphosphate → ADP + Deoxythymidine-5'-Triphosphate  (mitochondrion)
   Genes: 100757593

64. Nucleoside-diphosphate kinase (ATP:dGDP), mitochondrial, EC 2.7.4.6
   ATP + Deoxyguanosine-5'-Diphosphate → ADP + Deoxyguanosine-5'-Triphosphate  (mitochondrion)
   Genes: (100757593) or (100763307)

65. ATP:dCDP phosphotransferase, mitochondria, EC 2.7.4.6
   ATP + Deoxycytidine-5'-Diphosphate → ADP + Deoxycytidine-5'-Triphosphate  (mitochondrion)
   Genes: 100757593

66. Nucleoside-diphosphate kinase, mitochondria, EC 2.7.4.6
   ATP + Deoxyadenosine Diphosphate → ADP + Deoxyadenosine Triphosphate  (mitochondrion)
   Genes: (100757593) or (100763307)

67. 5'-nucleotidase (dUMP),mitochondrial, EC 3.1.3.5, 3.1.3.89
   Deoxyuridine-5'-Monophosphate + H2O → Deoxyuridine + Orthophosphate  (mitochondrion)
   Genes: 100767091

68. 5'-nucleotidase (CMP), extracellular, EC 3.1.3.5, 3.1.3.91
   Cytidine 5'-Monophosphate + H2O → Cytidine + Orthophosphate  (extracellular)
   Genes: (100759374) or (100757075)

69. 5'-nucleotidase (dTMP), mitochondrial, EC 3.1.3.35, 3.1.3.5, 3.1.3.89
   Deoxythymidine-5'-Phosphate + H2O → Orthophosphate + Thymidine  (mitochondrion)
   Genes: 100767091

70. 5'-nucleotidase (AMP), extracellular, EC 3.1.3.5
   AMP + H2O → Adenosine + Orthophosphate  (extracellular)
   Genes: (100759374) or (100757075)

71. Adenosine deaminase, extracellular, EC 3.5.4.4
   Adenosine + H2O + H+ → Inosine + Ammonium  (extracellular)
   Genes: 100756254

72. Nucleoside-triphosphatase (GTP), EC 3.6.1.15, 3.6.1.5, 3.6.5.1, 3.6.5.2, 3.6.5.3, 3.6.5.4, 3.6.5.5, 3.6.5.6
   GTP + H2O → GDP + H+ + Orthophosphate  (extracellular)
   Genes: (100767250) or (100762593) or (107977004) or (100772668)

73. Nucleoside-diphosphatase (GDP), extracellular, EC 3.6.1.42, 3.6.1.5, 3.6.1.6
   GDP + H2O → Guanosine-5'-Monophosphate + H+ + Orthophosphate  (extracellular)
   Genes: (100767250) or (100762593) or (107977004) or (100772668)

74. 5'-nucleotidase (GMP), extracellular, EC 3.1.3.5
   Guanosine-5'-Monophosphate + H2O → Guanosine + Orthophosphate  (extracellular)
   Genes: (100759374) or (100757075)

75. 3',5'-cyclic-nucleotide phosphodiesterase,Golgi, EC 3.1.4.17, 3.1.4.53
   3,5-Cyclic Adenosine Monophosphate + H2O → AMP + H+  (Golgi)
   Genes: 100751551

76. 3',5'-cyclic-nucleotide phosphodiesterase, Golgi, EC 3.1.4.17, 3.1.4.35
   3,5-Cyclic Guanosine Monophosphate + H2O → Guanosine-5'-Monophosphate + H+  (Golgi)
   Genes: 100751551

77. Guanosine 3',5'-cyclic phosphate 5'-nucleotidohydrolase, nucleus, EC 3.1.4.17, 3.1.4.35
   3,5-Cyclic Guanosine Monophosphate + H2O → Guanosine-5'-Monophosphate + H+  (nucleus)
   Genes: 100765436

78. Sulfate adenylyltransferase, EC 2.7.7.4
   ATP + H+ + Sulfate → 5-Adenylyl Sulfate + Diphosphate  (cytoplasm)
   Genes: (100764888) or (118238042 and 100762413)

79. Uridylate kinase (dUMP), mitochondrial, EC 2.7.4.13, 2.7.4.4, 2.7.4.9
   ATP + Deoxyuridine-5'-Monophosphate ⇌ ADP + Deoxyuridine-5'-Diphosphate  (mitochondrion)
   Genes: 100755252

80. ATP:dUDP phosphotransferase, mitochondria, EC 2.7.4.6
   ATP + Deoxyuridine-5'-Diphosphate ⇌ ADP + Deoxyuridine-5'-Triphosphate  (mitochondrion)
   Genes: (100757593) or (100763307)

81. Adentylate kinase  GTP, EC 2.7.4.10, 2.7.4.4
   AMP + GTP ⇌ ADP + GDP  (mitochondrion)
   Genes: 100760312

82. Nucleoside-diphosphate kinase (ATP:GDP), mitochondrial, EC 2.7.4.6
   ATP + GDP ⇌ ADP + GTP  (mitochondrion)
   Genes: (100757593) or (100763307)